Pathway: Novobiocin biosynthesis - Blattabacterium sp. (Blattella germanica) Bge
KEGG pathway bbl00401
Organism: Blattabacterium sp. (Blattella germanica) Bge (Prokaryotes > Bacteria > Bacteroidota > Blattabacterium)
The steps and any description are KEGG's general ones. This genome's genes are matched to them by orthology.
Class: Metabolism > Biosynthesis of other secondary metabolites

Reactions
L-Tyrosine <=> 3-(4-Hydroxyphenyl)pyruvate. L-Tyrosine + 2-Oxoglutarate <=> 3-(4-Hydroxyphenyl)pyruvate + L-Glutamate (R00734, EC 2.6.1.1, 2.6.1.9). Catalysed by aspartate aminotransferase: aspC (BLBBGE_355); histidinol-phosphate aminotransferase: hisC (BLBBGE_435).
Prephenate => 3-(4-Hydroxyphenyl)pyruvate. Prephenate + NAD+ <=> 3-(4-Hydroxyphenyl)pyruvate + CO2 + NADH + H+ (R01728, EC 1.3.1.12). Catalysed by prephenate dehydrogenase: tyrA (BLBBGE_343).
